AGORA2 Escherichia coli EC302 04: Butanoate metabolism
Organism: Escherichia coli EC302 04
10 reactions and 14 genes.

1. Acetyl-CoA:acetoacetyl-CoA transferase, reversible, EC 2.8.3.8
   Acetoacetyl-CoA + Acetate <=> Acetoacetate + Acetyl-CoA  (cytosol)
   Genes: (C381_RS09075 or C381_RS02560) and (C381_RS09075 or C381_RS02555)
   MetaNetX MNXR340

2. (R)-3-Hydroxybutanoate:NAD+ oxidoreductase, EC 1.1.1.30
   (R)-3-hydroxybutyrate + NAD+ <=> Acetoacetate + H+ + NADH  (cytosol)
   Genes: (C381_RS00135 or C381_RS13590) or WP_001053160.1
   MetaNetX MNXR943

3. Acetyl-CoA:butyrate-CoA transferase, reversible, EC 2.8.3.8
   Acetate + Butanoyl-CoA <=> Acetyl-CoA + Butyrate  (cytosol)
   Genes: (C381_RS09075 or C381_RS02555) and (C381_RS09075 or C381_RS02560)
   MetaNetX MNXR980

4. glutaryl-CoA dehydrogenase, EC 1.3.8.6
   FAD + glutaryl-CoA(5-) + H+ => crotonoyl-CoA(4-) + CO2 + FADH2  (cytosol)
   MetaNetX MNXR83034

5. acyl-CoA dehydrogenase (butanoyl-CoA), EC 1.3.8.1
   crotonoyl-CoA(4-) + H+ + NADH <=> Butanoyl-CoA + NAD+  (cytosol)
   Genes: C381_RS21350
   MetaNetX MNXR410

6. malate decarboxylating oxidoreductase (decarboxylating), EC 1.1.1.83
   D-Malate + NAD+ => CO2 + NADH + Pyruvate  (cytosol)
   Genes: C381_RS09625 and C381_RS09625
   MetaNetX MNXR3382

7. acetoacetyl-CoA reductase reversible
   Acetoacetyl-CoA + H+ + NADPH => (S)-3-hydroxybutanoyl-CoA(4-) + NADP+  (cytosol)
   Genes: (WP_001192841.1 or C381_RS00145) or (WP_001192841.1 or C381_RS00145)

8. (S)-3-Hydroxybutanoyl-coa[c] 3-epimerase, EC 5.1.2.3
   (S)-3-hydroxybutanoyl-CoA(4-) <=> (R)-3-hydroxybutanoyl-CoA(4-)  (cytosol)
   Genes: (C381_RS06555 or C381_RS16310) or (C381_RS16310 or C381_RS06555)
   MetaNetX MNXR6494

9. succinate-semialdehyde dehydrogenase (NAD), reversible, EC 1.2.1.16, 1.2.1.24
   H2O + NAD+ + Succinic semialdehyde <=> 2 H+ + NADH + Succinate  (cytosol)
   Genes: C381_RS08380
   MetaNetX MNXR4909

10. succinate-semialdehyde dehydrogenase (NADP), reversible, EC 1.2.1.16
   H2O + NADP+ + Succinic semialdehyde <=> 2 H+ + NADPH + Succinate  (cytosol)
   Genes: C381_RS22700
   MetaNetX MNXR4910

Genes: C381_RS06555, C381_RS16310, C381_RS09075, C381_RS02560, C381_RS02555, C381_RS21350, C381_RS00135, C381_RS13590, WP_001053160.1, C381_RS09625, WP_001192841.1, C381_RS00145, C381_RS08380, C381_RS22700